# Cardiolipin Biosynthesis CL(22:5(4Z,7Z,10Z,13Z,16Z)/20:5(5Z,8Z,11Z,14Z,17Z)/20:2(11Z,14Z)/22:5(7Z,10Z,13Z,16Z,19Z)) (SMP0252366)

Organism: Homo sapiens
Category: Metabolite Pathway / Metabolic

## Description
Cardiolipin (CL) is an important component of the inner mitochondrial membrane where it constitutes about 20% of the total lipid composition. It is essential for the optimal function of numerous enzymes that are involved in mitochondrial energy metabolism (Wikipedia). Cardiolipin biosynthesis occurs mainly in the mitochondria, but there also exists an alternative synthesis route for CDP-diacylglycerol that takes place in the endoplasmic reticulum. This second route may supplement this pathway. All membrane-localized enzymes are coloured dark green in the image. First, dihydroxyacetone phosphate (or glycerone phosphate) from glycolysis is used by the cytosolic enzyme glycerol-3-phosphate dehydrogenase [NAD(+)] to synthesize sn-glycerol 3-phosphate. Second, the mitochondrial outer membrane enzyme glycerol-3-phosphate acyltransferase esterifies an acyl-group to the sn-1 position of sn-glycerol 3-phosphate to form 1-acyl-sn-glycerol 3-phosphate (lysophosphatidic acid or LPA). Third, the enzyme 1-acyl-sn-glycerol-3-phosphate acyltransferase converts LPA into phosphatidic acid (PA or 1,2-diacyl-sn-glycerol 3-phosphate) by esterifying an acyl-group to the sn-2 position of the glycerol backbone. PA is then transferred to the inner mitochondrial membrane to continue cardiolipin synthesis. Fourth, magnesium-dependent phosphatidate cytidylyltransferase catalyzes the conversion of PA into CDP-diacylglycerol. Fifth, CDP-diacylglycerol--glycerol-3-phosphate 3-phosphatidyltransferase synthesizes phosphatidylglycerophosphate (PGP). Sixth, phosphatidylglycerophosphatase and protein-tyrosine phosphatase dephosphorylates PGP to form phosphatidylglycerol (PG). Last, cardiolipin synthase catalyzes the synthesis of cardiolipin by transferring a phosphatidyl group from a second CDP-diacylglycerol to PG. It requires a divalent metal cation cofactor.

## Proteins
Glycerol-3-phosphate dehydrogenase [NAD(+)], cytoplasmic (GPD1, P21695); 1-Acyl-sn-glycerol-3-phosphate acyltransferase epsilon (AGPAT5, Q9NUQ2); Phosphatidate cytidylyltransferase 2 (CDS2, O95674); CDP-diacylglycerol--glycerol-3-phosphate 3-phosphatidyltransferase, mitochondrial (PGS1, Q32NB8); Phosphatidylglycerophosphatase and protein-tyrosine phosphatase 1 (PTPMT1, Q8WUK0); Cardiolipin synthase (CRLS1, Q9UJA2); Glycerol-3-phosphate acyltransferase

## Genes in the diagram
GPAM

## Metabolites
Coenzyme A; Cytidine monophosphate; Cytidine triphosphate; Dihydroxyacetone phosphate; Eicosapentaenoyl-CoA; Glycerol 3-phosphate; Hydrogen Ion; LysoPA(22:5(4Z,7Z,10Z,13Z,16Z)/0:0); NAD; NADH; Osbondoyl-CoA; PA(22:5(4Z,7Z,10Z,13Z,16Z)/20:5(5Z,8Z,11Z,14Z,17Z)); PG(16:0/16:0); Phosphate; Pyrophosphate; Water

## Reactions among these elements
1. Dihydroxyacetone phosphate + NADH => Glycerol 3-phosphate + NAD; catalyst: Glycerol-3-phosphate dehydrogenase [NAD(+)], cytoplasmic (GPD1)
2. Osbondoyl-CoA + Glycerol 3-phosphate => Coenzyme A + LysoPA(22:5(4Z,7Z,10Z,13Z,16Z)/0:0); catalyst: Glycerol-3-phosphate acyltransferase (GPAM)

## References
PMID 16678169, PMID 21173190, PMID 22409430, PMID 18238778, PMID 16460752, PMID 24549054, PMID 7772607, PMID 14702039, PMID 17974005